Exchange/demand reactions in Homo sapiens (part 2 of 4)
Subsystem of RPMI_8226 (SysBioChalmers/EnzymeConstrained_humanModels), a genome-scale metabolic model of Homo sapiens. It holds 1031 reactions and 6 genes.

322. Exchange of Phosphatidylglycerol (Homo Sapiens)
   PG-CL pool [extracellular] <-> PG-CL pool [boundary]

323. Exchange of Phosphatidylserine (Homo Sapiens)
   PS-LD pool [extracellular] <-> PS-LD pool [boundary]

324. Exchange of Pentadecanoate
   pentadecylic acid [extracellular] <-> pentadecylic acid [boundary]

325. Exchange of R Total
   R Total [extracellular] <-> R Total [boundary]

326. Exchange of R Total 2 Position
   R Total 2 Position [extracellular] <-> R Total 2 Position [boundary]

327. Exchange of R Total 3 Position
   R Total 3 Position [extracellular] <-> R Total 3 Position [boundary]

328. Exchange of Stearidonic Acid
   stearidonic acid [extracellular] <-> stearidonic acid [boundary]

329. Exchange of Triacylglycerol (Homo Sapiens)
   TAG-VLDL pool [extracellular] <-> TAG-VLDL pool [boundary]

330. Exchange of Tetracosahexaenoic Acid, N-3
   (6Z,9Z,12Z,15Z,18Z,21Z)-THA [extracellular] <-> (6Z,9Z,12Z,15Z,18Z,21Z)-THA [boundary]

331. Exchange of Tetracosapentaenoic Acid, N-3
   (9Z,12Z,15Z,18Z,21Z)-TPA [extracellular] <-> (9Z,12Z,15Z,18Z,21Z)-TPA [boundary]

332. Exchange of Tetracosapentaenoic Acid, N-6
   (6Z,9Z,12Z,15Z,18Z)-TPA [extracellular] <-> (6Z,9Z,12Z,15Z,18Z)-TPA [boundary]

333. Exchange of Tetracosatetraenoic Acid N-6
   (9Z,12Z,15Z,18Z)-TTA [extracellular] <-> (9Z,12Z,15Z,18Z)-TTA [boundary]

334. Exchange of Timnodonic Acid
   EPA [extracellular] <-> EPA [boundary]

335. Exchange of Tetradecanoate (N-C14:0)
   myristic acid [extracellular] <-> myristic acid [boundary]

336. Exchange of Vaccenic Acid
   cis-vaccenic acid [extracellular] <-> cis-vaccenic acid [boundary]

337. Exchange of 7-Alpha, 24(S)-Dihydroxycholesterol
   cholest-5-ene-3beta,7alpha,24(S)-triol [extracellular] <-> cholest-5-ene-3beta,7alpha,24(S)-triol [boundary]

338. Exchange of 7-Alpha, 27-Dihydroxycholesterol
   cholest-5-ene-3beta,7alpha,27-triol [extracellular] <-> cholest-5-ene-3beta,7alpha,27-triol [boundary]

339. Citrulline Sink
   citrulline [cytosol] -> citrulline [boundary] Closed in the default model.

340. Glycophosphatidylinositol (Gpi)-Anchored Protein Precursor Sink
   glycophosphatidylinositol-(GPI)-anchored-protein-precursor [endoplasmic reticulum] -> glycophosphatidylinositol-(GPI)-anchored-protein-precursor [boundary] Closed in the default model.

341. Exchange of 4-Ammoniobutanal
   4-aminobutanal [extracellular] <-> 4-aminobutanal [boundary]

342. Exchange of CTP
   CTP [extracellular] <-> CTP [boundary]

343. Exchange of dGMP
   dGMP [extracellular] <-> dGMP [boundary]

344. Exchange of Glycerone
   glycerone [extracellular] <-> glycerone [boundary]

345. Exchange of Glycerone Phosphate
   DHAP [extracellular] <-> DHAP [boundary]

346. Exchange of dTMP
   dTMP [extracellular] <-> dTMP [boundary]

347. Exchange of Flavin Adenine Dinucleotide Oxidized
   FAD [extracellular] <-> FAD [boundary]

348. Exchange of 3-Keto-Beta-D-Galactose
   3-keto-beta-D-galactose [extracellular] <-> 3-keto-beta-D-galactose [boundary]

349. Exchange of Lactose-6P
   lactose-6-phosphate [extracellular] <-> lactose-6-phosphate [boundary]

350. Exchange of 3-Ketolactose
   3-ketolactose [extracellular] <-> 3-ketolactose [boundary]

351. Exchange of Gamma-Glutamyl-Beta-Cyanoalanine
   gamma-glutamyl-beta-cyanoalanine [extracellular] <-> gamma-glutamyl-beta-cyanoalanine [boundary]

352. Exchange of Uroporphyrinogeni
   uroporphyrinogen I [extracellular] <-> uroporphyrinogen I [boundary]

353. Exchange of Coproporphyrinogeni
   coproporphyrinogen I [extracellular] <-> coproporphyrinogen I [boundary]

354. Exchange of Gamma-Glutamyl-3-Aminopropiononitrile
   gamma-glutamyl-3-aminopropiononitrile [extracellular] <-> gamma-glutamyl-3-aminopropiononitrile [boundary]

355. Exchange of Gm2-Pool
   GM2 [extracellular] <-> GM2 [boundary]

356. Exchange of Gm1-Pool
   GM1 [extracellular] <-> GM1 [boundary]

357. Exchange of 5-O-Phosphonato-Alpha-D-Ribofuranosyl Diphosphate
   PRPP [extracellular] <-> PRPP [boundary]

358. Exchange of CDP
   CDP [extracellular] <-> CDP [boundary]

359. Exchange of ({[ (2R, 3S, 5R)-3-Hydroxy-5- (5-Methyl-2, 4-Dioxo-1, 2, 3, 4-Tetrahydropyrimidin-1-Yl)Oxolan-2-Yl]Methyl Phosphonato}Oxy)Phosphonate
   dTDP [extracellular] <-> dTDP [boundary]

360. Exchange of L-3-Cyanoalanine
   L-3-cyanoalanine [extracellular] <-> L-3-cyanoalanine [boundary]

361. Exchange of Antichymotrypsin
   antichymotrypsin [extracellular] <-> antichymotrypsin [boundary]

362. Exchange of Apoa1
   apoA1 [extracellular] <-> apoA1 [boundary]

363. Exchange of Haptoglobin
   haptoglobin [extracellular] <-> haptoglobin [boundary]

364. Exchange of Chitobiose
   chitobiose [extracellular] <-> chitobiose [boundary]

365. Exchange of Chenodeoxycholate
   Chenodeoxycholate [extracellular] <-> Chenodeoxycholate [boundary]

366. Chenodeoxycholic acid 3-sulfate exchange
   sulfochenodeoxycholate [extracellular] <-> sulfochenodeoxycholate [boundary]

367. Exchange of Glutathionyl-Leuc4
   glutathionyl-leukotriene C4 [extracellular] <-> glutathionyl-leukotriene C4 [boundary]

368. Exchange of S-Glutathionyl-2-4-Dinitrobenzene
   S-glutathionyl-2-4-dinitrobenzene [extracellular] <-> S-glutathionyl-2-4-dinitrobenzene [boundary]

369. Exchange of S-Glutathionyl-Ethacrynic-Acid
   S-glutathionyl-ethacrynic acid [extracellular] <-> S-glutathionyl-ethacrynic acid [boundary]

370. Ursodeoxycholic acid exchange
   ursodeoxycholate [extracellular] <-> ursodeoxycholate [boundary]

371. Exchange of Sulfoglycolithocholate
   sulfoglycolithocholate [extracellular] <-> sulfoglycolithocholate [boundary]

372. Exchange of 2-[ (4R)-4-[ (1S, 2S, 5R, 7R, 10R, 11S, 14R, 15R)-2, 15-Dimethyl-5- (Sulfonatooxy)Tetracyclo[8.7.0.0^{2, 7}.0^{11, 15}]Heptadecan-14-Yl]Pentanamido]Ethane-1-Sulfonate
   sulfotaurolithocholate [extracellular] <-> sulfotaurolithocholate [boundary]

373. Exchange of Reverse-Triiodthyronine
   reverse triiodthyronine [extracellular] <-> reverse triiodthyronine [boundary]

374. Exchange of Spermine Monoaldehyde
   spermine monoaldehyde [extracellular] <-> spermine monoaldehyde [boundary]

375. Exchange of Spermidine Monoaldehyde 2
   spermidine monoaldehyde 2 [extracellular] <-> spermidine monoaldehyde 2 [boundary]

376. Exchange of Spermidine Dialdehyde
   spermidine dialdehyde [extracellular] <-> spermidine dialdehyde [boundary]

377. Exchange of Spermidine Monoaldehyde 1
   spermidine monoaldehyde 1 [extracellular] <-> spermidine monoaldehyde 1 [boundary]

378. Exchange of Maltononaose
   maltononaose [extracellular] <-> maltononaose [boundary]

379. Exchange of 2',3'-Cyclic UMP
   2,3-cyclic-UMP [extracellular] <-> 2,3-cyclic-UMP [boundary]

380. Exchange of 3'-UMP
   3-UMP [extracellular] <-> 3-UMP [boundary]

381. Exchange of Kinetensin
   kinetensin [extracellular] <-> kinetensin [boundary]

382. Exchange of Kinetensin 1-8
   kinetensin 1-8 [extracellular] <-> kinetensin 1-8 [boundary]

383. Exchange of Neuromedin N
   neuromedin N [extracellular] <-> neuromedin N [boundary]

384. Exchange of Neuromedin N (1-4)
   neuromedin N(1-4) [extracellular] <-> neuromedin N(1-4) [boundary]

385. Exchange of N-Acylsphingosine
   ceramide pool [extracellular] <-> ceramide pool [boundary]

386. Exchange of Alloxan
   alloxan [extracellular] <-> alloxan [boundary]

387. Exchange of (5Z, 9E, 14Z)- (8Xi, 11R, 12S)-11, 12-Epoxy-8-Hydroxyicosa-5, 9, 14-Trienoate
   hepoxilin A3 [extracellular] <-> hepoxilin A3 [boundary]

388. Exchange of Dodecanedioyl Carnitine
   Dodecanedioyl Carnitine [extracellular] <-> Dodecanedioyl Carnitine [boundary]

389. Exchange of Docosenoic Acid (C22:1)
   cis-erucic acid [extracellular] <-> cis-erucic acid [boundary]

390. Exchange of Behenic Acid
   behenic acid [extracellular] <-> behenic acid [boundary]

391. Demand for Taurine
   taurine [cytosol] -> taurine [boundary] Closed in the default model.

392. Demand for Phosphatidylethanolamine, Endoplasmatic Reticulum
   PE-LD pool [endoplasmic reticulum] -> PE-LD pool [boundary] Closed in the default model.

393. Demand for Palmitoyl Coenzyme A
   palmitoyl-CoA [endoplasmic reticulum] -> palmitoyl-CoA [boundary] Closed in the default model.

394. Exchange of Hydroxy Proline
   trans-4-hydroxy-L-proline [extracellular] <-> trans-4-hydroxy-L-proline [boundary]

395. Exchange of Deoxycholic Acid
   3alpha,12alpha-dihydroxy-5beta-cholanate [extracellular] <-> 3alpha,12alpha-dihydroxy-5beta-cholanate [boundary]

396. Exchange of Glycylsarcosine
   Glycylsarcosine [extracellular] <-> Glycylsarcosine [boundary]

397. Exchange of FMN
   FMN [extracellular] <-> FMN [boundary]

398. Exchange of Ubiquinone
   ubiquinone [extracellular] <-> ubiquinone [boundary]

399. Sink for 5(S)-HPETE
   5(S)-HPETE [cytosol] -> 5(S)-HPETE [boundary] Closed in the default model.

400. Demand for Trans-4-Hydroxy-L-Proline
   trans-4-hydroxy-L-proline [mitochondria] -> trans-4-hydroxy-L-proline [boundary] Closed in the default model.

401. Demand for L-Cystine
   cystine [cytosol] -> cystine [boundary] Closed in the default model.

402. Demand for Anthranilate
   anthranilate [cytosol] -> anthranilate [boundary] Closed in the default model.

403. Demand for Folic Aicd
   folate [cytosol] -> folate [boundary] Closed in the default model.

404. Demand for Nicotinamide
   nicotinamide [cytosol] -> nicotinamide [boundary] Closed in the default model.

405. Demand for (R)-Pantothenate
   pantothenate [cytosol] -> pantothenate [boundary] Closed in the default model.

406. Exchange of L-Kynurenine
   kynurenine [extracellular] <-> kynurenine [boundary]

407. Exchange of Quinolinic Acid
   quinolinate [extracellular] <-> quinolinate [boundary]

408. Exchange
   3-hydroxy-L-kynurenine [extracellular] <-> 3-hydroxy-L-kynurenine [boundary]

409. Exchange of O-Acetylcarnitine
   O-acetylcarnitine [extracellular] <-> O-acetylcarnitine [boundary]

410. Exchange of O-Propanoylcarnitine
   O-propanoylcarnitine [extracellular] <-> O-propanoylcarnitine [boundary]

411. Exchange of 6Z,9Z-Octadecadienoylcarnitine
   (6Z,9Z)-octadecadienoylcarnitine [extracellular] <-> (6Z,9Z)-octadecadienoylcarnitine [boundary]

412. Exchange of L-Oleoylcarnitine
   octadecenoylcarnitine(5) [extracellular] <-> octadecenoylcarnitine(5) [boundary]

413. Exchange of O-Octadecanoyl-R-Carnitine
   stearoylcarnitine [extracellular] <-> stearoylcarnitine [boundary]

414. Exchange of L-Palmitoylcarnitine
   L-palmitoylcarnitine [extracellular] <-> L-palmitoylcarnitine [boundary]

415. Exchange of Palmitoleoyl-Carnitine
   palmitoleoyl-carnitine [extracellular] <-> palmitoleoyl-carnitine [boundary]

416. Demand for  Ascorbic Acid
   ascorbate [cytosol] -> ascorbate [boundary] Closed in the default model.

417. Exchange of 12-Hydroperoxyeicosa-5, 8, 10, 14-Tetraenoate
   12(S)-HPETE [extracellular] <-> 12(S)-HPETE [boundary]

418. Exchange of 2-Oxoadipate
   2-oxoadipate [extracellular] <-> 2-oxoadipate [boundary]

419. Exchange of O-Arachidonoyl Ethanolamine
   O-Arachidonoyl Ethanolamine [extracellular] <-> O-Arachidonoyl Ethanolamine [boundary]

420. Exchange of 13(S)-HPODE
   13(S)-HPODE [extracellular] <-> 13(S)-HPODE [boundary]

421. Exchange of 15-Hydroxy- (8Z, 11Z, 13E)-Eicosatrienoate
   15(S)-HETrE [extracellular] <-> 15(S)-HETrE [boundary]

422. Exchange of C12:0-Ethanolamide, Didecanoyl Ethanolamide
   C12:0-Ethanolamide, Didecanoyl Ethanolamide [extracellular] <-> C12:0-Ethanolamide, Didecanoyl Ethanolamide [boundary]

423. Exchange of Dihomo-Gamma-Linolenoyl Ethanolamide
   Dihomo-Gamma-Linolenoyl Ethanolamide [extracellular] <-> Dihomo-Gamma-Linolenoyl Ethanolamide [boundary]

424. Exchange of Docosahexaenoyl Ethanolamide
   Docosahexaenoyl Ethanolamide [extracellular] <-> Docosahexaenoyl Ethanolamide [boundary]

425. Exchange of Docosatetraenoyl Ethanolamide (22:4, Delta 7, 10, 13, 16)
   Docosatetraenoyl Ethanolamide (22:4, Delta 7, 10, 13, 16) [extracellular] <-> Docosatetraenoyl Ethanolamide (22:4, Delta 7, 10, 13, 16) [boundary]

426. Exchange of Heptadecanoyl Thanolamide (C17:0)
   Heptadecanoyl Thanolamide (C17:0) [extracellular] <-> Heptadecanoyl Thanolamide (C17:0) [boundary]

427. Exchange of Hexadecenoyl Ethanolamide, C16:1-Ethanolamide (Delta 9)
   Hexadecenoyl Ethanolamide, C16:1-Ethanolamide (Delta 9) [extracellular] <-> Hexadecenoyl Ethanolamide, C16:1-Ethanolamide (Delta 9) [boundary]

428. Exchange of Homogentisate
   homogentisate [extracellular] <-> homogentisate [boundary]

429. Exchange of Linoleoyl Ethanolamide
   Linoleoyl Ethanolamide [extracellular] <-> Linoleoyl Ethanolamide [boundary]

430. Exchange of N-Acetyl-L-Aspartate
   N-acetyl-L-aspartate [extracellular] <-> N-acetyl-L-aspartate [boundary]

431. Exchange of Oleoyl Ethanolamide
   Oleoyl Ethanolamide [extracellular] <-> Oleoyl Ethanolamide [boundary]

432. Exchange of 2-Linoleoylglycerophosphocholine
   2-Linoleoylglycerophosphocholine [extracellular] <-> 2-Linoleoylglycerophosphocholine [boundary]

433. Exchange of 2-Oleoylglycerophosphocholine
   2-Oleoylglycerophosphocholine [extracellular] <-> 2-Oleoylglycerophosphocholine [boundary]

434. Exchange of 2-Stearoylglycerophosphocholine
   2-Stearoylglycerophosphocholine [extracellular] <-> 2-Stearoylglycerophosphocholine [boundary]

435. Exchange of 1-Arachidonoyl-Glycero-3-Phosphocholine
   1-Arachidonoyl-Glycero-3-Phosphocholine [extracellular] <-> 1-Arachidonoyl-Glycero-3-Phosphocholine [boundary]

436. Exchange of 1-Docosahexaenoylglycerophosphocholine
   1-Docosahexaenoylglycerophosphocholine [extracellular] <-> 1-Docosahexaenoylglycerophosphocholine [boundary]

437. Exchange of 1-Eicosadienoylglycerophosphocholine (Delta 11, 14)
   1-Eicosadienoylglycerophosphocholine (Delta 11,14) [extracellular] <-> 1-Eicosadienoylglycerophosphocholine (Delta 11,14) [boundary]

438. Exchange of 1-Eicosatrienoylglycerophosphocholine (Delta 11, 14, 17)
   1-Eicosatrienoylglycerophosphocholine (Delta 11, 14, 17) [extracellular] <-> 1-Eicosatrienoylglycerophosphocholine (Delta 11, 14, 17) [boundary]

439. Exchange of 1-Heptadecanoylglycerophosphocholine
   1-Heptadecanoylglycerophosphocholine [extracellular] <-> 1-Heptadecanoylglycerophosphocholine [boundary]

440. Exchange of 1-Linoleoylglycerophosphocholine (Delta 9, 12)
   1-Linoleoylglycerophosphocholine (Delta 9,12) [extracellular] <-> 1-Linoleoylglycerophosphocholine (Delta 9,12) [boundary]

441. Exchange of 1-Myristoylglycerophosphocholine
   1-Myristoylglycerophosphocholine [extracellular] <-> 1-Myristoylglycerophosphocholine [boundary]

442. Exchange of 1-Pentadecanoylglycerophosphocholine, Sn1-Lpc (15:0)
   1-Pentadecanoylglycerophosphocholine, Sn1-Lpc (15:0) [extracellular] <-> 1-Pentadecanoylglycerophosphocholine, Sn1-Lpc (15:0) [boundary]

443. Exchange of 1-Octadeca-Trienoylglycerophosphocholine, Sn1-Lpc (18:3, Delta 9, 12, 15)
   1-Octadeca-Trienoylglycerophosphocholine, Sn1-Lpc (18:3, Delta 9, 12, 15) [extracellular] <-> 1-Octadeca-Trienoylglycerophosphocholine, Sn1-Lpc (18:3, Delta 9, 12, 15) [boundary]

444. Exchange of 1-Octadeca-Trienoylglycerophosphocholine, Sn1-Lpc (18:3, Delta 6, 9, 12)
   1-Octadeca-Trienoylglycerophosphocholine, Sn1-Lpc (18:3, Delta 6, 9, 12) [extracellular] <-> 1-Octadeca-Trienoylglycerophosphocholine, Sn1-Lpc (18:3, Delta 6, 9, 12) [boundary]

445. Exchange of 1-NoNADecanoylglycerophosphocholine, Sn1-Lpc (19:0)
   1-Nonadecanoylglycerophosphocholine, Sn1-Lpc (19:0) [extracellular] <-> 1-Nonadecanoylglycerophosphocholine, Sn1-Lpc (19:0) [boundary]

446. Exchange of 1-Eicosenoylglycerophosphocholine (Delta 11) , Sn1-Lpc (20:1)
   1-Eicosenoylglycerophosphocholine (Delta 11) ,Sn1-Lpc (20:1) [extracellular] <-> 1-Eicosenoylglycerophosphocholine (Delta 11) ,Sn1-Lpc (20:1) [boundary]

447. Exchange of 1-Dihomo-Linolenoylglycerophosphocholine (20:3, Delta 8, 11, 14), Lysopc A C20:3
   1-Dihomo-Linolenoylglycerophosphocholine (20:3, Delta 8, 11, 14), Lysopc A C20:3 [extracellular] <-> 1-Dihomo-Linolenoylglycerophosphocholine (20:3, Delta 8, 11, 14), Lysopc A C20:3 [boundary]

448. Exchange of 1-Eicosatetraenoylglycerophosphocholine (Delta 8, 11, 14, 17), Sn1-Lpc (20:4)
   1-Eicosatetraenoylglycerophosphocholine (Delta 8, 11, 14, 17), Sn1-Lpc (20:4) [extracellular] <-> 1-Eicosatetraenoylglycerophosphocholine (Delta 8, 11, 14, 17), Sn1-Lpc (20:4) [boundary]

449. Exchange of 1-Eicosapentenoylglycerophosphocholine (Delta 5, 8, 11, 14, 17), Sn1-Lpc (20:5)
   1-Eicosapentenoylglycerophosphocholine (Delta 5, 8, 11, 14, 17), Sn1-Lpc (20:5) [extracellular] <-> 1-Eicosapentenoylglycerophosphocholine (Delta 5, 8, 11, 14, 17), Sn1-Lpc (20:5) [boundary]

450. Exchange of 1-Docosatetraenoylglycerophosphocholine (Delta 7, 10, 13, 16), Sn1-Lpc (22:4)
   1-Docosatetraenoylglycerophosphocholine (Delta 7, 10, 13, 16), Sn1-Lpc (22:4) [extracellular] <-> 1-Docosatetraenoylglycerophosphocholine (Delta 7, 10, 13, 16), Sn1-Lpc (22:4) [boundary]

451. Exchange of 1-Docosapentenoylglycerophosphocholine (Delta 7, 10, 13, 16, 19), Sn1-Lpc (22:5)-W3
   1-Docosapentenoylglycerophosphocholine (Delta 7, 10, 13, 16, 19), Sn1-Lpc (22:5)-W3 [extracellular] <-> 1-Docosapentenoylglycerophosphocholine (Delta 7, 10, 13, 16, 19), Sn1-Lpc (22:5)-W3 [boundary]

452. Exchange of 1-Docosapentenoylglycerophosphocholine (Delta 4, 7, 10, 13, 16), Sn1-Lpc (22:5)-W6
   1-Docosapentenoylglycerophosphocholine (Delta 4, 7, 10, 13, 16), Sn1-Lpc (22:5)-W6 [extracellular] <-> 1-Docosapentenoylglycerophosphocholine (Delta 4, 7, 10, 13, 16), Sn1-Lpc (22:5)-W6 [boundary]

453. Exchange of 1-Docosahexenoylglycerophosphocholine (Delta 4, 7, 10, 13, 16, 19), Sn1-Lpc (22:6)
   1-Docosahexenoylglycerophosphocholine (Delta 4, 7, 10, 13, 16, 19), Sn1-Lpc (22:6) [extracellular] <-> 1-Docosahexenoylglycerophosphocholine (Delta 4, 7, 10, 13, 16, 19), Sn1-Lpc (22:6) [boundary]

454. Exchange of 1-Lignocericylglycerophosphocholine (24:0), Lysopc A C24
   1-Lignocericylglycerophosphocholine (24:0), Lysopc A C24 [extracellular] <-> 1-Lignocericylglycerophosphocholine (24:0), Lysopc A C24 [boundary]

455. Exchange of 1-Oleoylglycerophosphocholine (Delta 9)
   1-Oleoylglycerophosphocholine (Delta 9) [extracellular] <-> 1-Oleoylglycerophosphocholine (Delta 9) [boundary]

456. Exchange of 1-Palmitoylglycerophosphocholine
   1-Palmitoylglycerophosphocholine [extracellular] <-> 1-Palmitoylglycerophosphocholine [boundary]

457. Exchange of 1-Palmitoleoylglycerophosphocholine (Delta 9)
   1-Palmitoleoylglycerophosphocholine (Delta 9) [extracellular] <-> 1-Palmitoleoylglycerophosphocholine (Delta 9) [boundary]

458. Exchange of 1-Stearoylglycerophosphocholine
   1-Stearoylglycerophosphocholine [extracellular] <-> 1-Stearoylglycerophosphocholine [boundary]

459. Exchange of Erythro-5-Hydroxy-L-Lysinium
   L-hydroxylysine [extracellular] <-> L-hydroxylysine [boundary]

460. Exchange of 1-Didecanoylglycerophosphoethanolamine (C12:0 Pe)
   1-Didecanoylglycerophosphoethanolamine (C12:0 Pe) [extracellular] <-> 1-Didecanoylglycerophosphoethanolamine (C12:0 Pe) [boundary]

461. Exchange of 1-Tridecanoylglycerophosphoethanolamine (C13:0 Pe)
   1-Tridecanoylglycerophosphoethanolamine (C13:0 Pe) [extracellular] <-> 1-Tridecanoylglycerophosphoethanolamine (C13:0 Pe) [boundary]

462. Exchange of 1-Myristoylglycerophosphoethanolamine (C14:0 Pe)
   1-Myristoylglycerophosphoethanolamine (C14:0 Pe) [extracellular] <-> 1-Myristoylglycerophosphoethanolamine (C14:0 Pe) [boundary]

463. Exchange of 1-Pentadecanoylglycerophosphoethanolamine (C15:0 Pe)
   1-Pentadecanoylglycerophosphoethanolamine (C15:0 Pe) [extracellular] <-> 1-Pentadecanoylglycerophosphoethanolamine (C15:0 Pe) [boundary]

464. Exchange of 1-Hexadecenoylglycerophosphoethanolamine (C16:1 Pe, Delta 9)
   1-Hexadecenoylglycerophosphoethanolamine (C16:1 Pe, Delta 9) [extracellular] <-> 1-Hexadecenoylglycerophosphoethanolamine (C16:1 Pe, Delta 9) [boundary]

465. Exchange of 1-Heptadecanoylglycerophosphoethanolamine (C17:0 Pe)
   1-Heptadecanoylglycerophosphoethanolamine (C17:0 Pe) [extracellular] <-> 1-Heptadecanoylglycerophosphoethanolamine (C17:0 Pe) [boundary]

466. Exchange of 1-Eicosatrienoylglycerophosphoethanolamine (Delta 11, 14, 17), Lpe (20:3)
   1-Eicosatrienoylglycerophosphoethanolamine (Delta 11, 14, 17), Lpe (20:3) [extracellular] <-> 1-Eicosatrienoylglycerophosphoethanolamine (Delta 11, 14, 17), Lpe (20:3) [boundary]

467. Exchange of 1-Docosatetraenoyglycerophosphoethanolamine (22:4, Delta 7, 10, 13, 16)
   1-Docosatetraenoyglycerophosphoethanolamine (22:4, Delta 7, 10, 13, 16) [extracellular] <-> 1-Docosatetraenoyglycerophosphoethanolamine (22:4, Delta 7, 10, 13, 16) [boundary]

468. Exchange of 1-Docosahexenoylglyceroethanolamine (Delta 4, 7, 10, 13, 16, 19), Lpe (22:6)
   1-Docosahexenoylglyceroethanolamine (Delta 4, 7, 10, 13, 16, 19), Lpe (22:6) [extracellular] <-> 1-Docosahexenoylglyceroethanolamine (Delta 4, 7, 10, 13, 16, 19), Lpe (22:6) [boundary]

469. Exchange of 2-Linoleoylglycerophosphoethanolamine
   2-Linoleoylglycerophosphoethanolamine [extracellular] <-> 2-Linoleoylglycerophosphoethanolamine [boundary]

470. Exchange of 1-Arachidonoyl-Sn-Glycero-3-Phosphoethanolamine
   1-Arachidonoyl-Sn-Glycero-3-Phosphoethanolamine [extracellular] <-> 1-Arachidonoyl-Sn-Glycero-3-Phosphoethanolamine [boundary]

471. Exchange of 1-Dihomo-Linolenoylglycerophosphoethanolamine (20:3, Delta 8, 11, 14)
   1-Dihomo-Linolenoylglycerophosphoethanolamine (20:3, Delta 8, 11, 14) [extracellular] <-> 1-Dihomo-Linolenoylglycerophosphoethanolamine (20:3, Delta 8, 11, 14) [boundary]

472. Exchange of 1-Linoleoylglycerophosphoethanolamine (Delta 9, 12)
   1-Linoleoylglycerophosphoethanolamine (Delta 9,12) [extracellular] <-> 1-Linoleoylglycerophosphoethanolamine (Delta 9,12) [boundary]

473. Exchange of Pentadecanoyl Thanolamide (C15:0)
   Pentadecanoyl Thanolamide (C15:0) [extracellular] <-> Pentadecanoyl Thanolamide (C15:0) [boundary]

474. Exchange of 1-Oleoylglycerophosphoethanolamine (Delta 9)
   1-Oleoylglycerophosphoethanolamine (Delta 9) [extracellular] <-> 1-Oleoylglycerophosphoethanolamine (Delta 9) [boundary]

475. Exchange of 1-Palmitoylglycerophosphoethanolamine
   1-Palmitoylglycerophosphoethanolamine [extracellular] <-> 1-Palmitoylglycerophosphoethanolamine [boundary]

476. Exchange of 1-Stearoylglycerophosphoethanolamine
   1-Stearoylglycerophosphoethanolamine [extracellular] <-> 1-Stearoylglycerophosphoethanolamine [boundary]

477. Exchange of Palmitoylethanolamide
   Palmitoylethanolamide [extracellular] <-> Palmitoylethanolamide [boundary]

478. Exchange of Sphingomyelin (D18:0/24:1)
   Sm (D18:0/24:1), Sphingomyelin [extracellular] <-> Sm (D18:0/24:1), Sphingomyelin [boundary]

479. Exchange of Sphingomyelin (D18:1/14:0)
   Sm (D18:1/14:0), Sphingomyelin [extracellular] <-> Sm (D18:1/14:0), Sphingomyelin [boundary]

480. Exchange of Sphingomyelin (D18:1/15:0)
   Sm (D18:1/15:0), Sphingomyelin [extracellular] <-> Sm (D18:1/15:0), Sphingomyelin [boundary]

481. Exchange of Sphingomyelin (D18:1/16:0)
   Sm (D18:1/16:0), Sphingomyelin [extracellular] <-> Sm (D18:1/16:0), Sphingomyelin [boundary]

482. Exchange of Sphingomyelin (D18:1/16:1)
   Sm (D18:1/16:1), Sphingomyelin [extracellular] <-> Sm (D18:1/16:1), Sphingomyelin [boundary]

483. Exchange of Sphingomyelin (D18:1/17:0)
   Sm (D18:1/17:0), Sphingomyelin [extracellular] <-> Sm (D18:1/17:0), Sphingomyelin [boundary]

484. Exchange of Sphingomyelin (D18:1/18:0)
   Sm (D18:1/18:0), Sphingomyelin [extracellular] <-> Sm (D18:1/18:0), Sphingomyelin [boundary]

485. Exchange of Sphingomyelin (D18:1/18:1)
   Sm (D18:1/18:1), Sphingomyelin [extracellular] <-> Sm (D18:1/18:1), Sphingomyelin [boundary]

486. Exchange of Sphingomyelin (D18:1/20:0)
   Sm (D18:1/20:0), Sphingomyelin [extracellular] <-> Sm (D18:1/20:0), Sphingomyelin [boundary]

487. Exchange of Sphingomyelin (D18:1/20:1)
   Sm (D18:1/20:1), Sphingomyelin [extracellular] <-> Sm (D18:1/20:1), Sphingomyelin [boundary]

488. Exchange of Sphingomyelin (D18:1/21:0)
   Sm (D18:1/21:0), Sphingomyelin [extracellular] <-> Sm (D18:1/21:0), Sphingomyelin [boundary]

489. Exchange of Sphingomyelin (D18:1/22:0)
   Sm (D18:1/22:0), Sphingomyelin [extracellular] <-> Sm (D18:1/22:0), Sphingomyelin [boundary]

490. Exchange of Sphingomyelin (D18:1/22:1)
   Sm (D18:1/22:1), Sphingomyelin [extracellular] <-> Sm (D18:1/22:1), Sphingomyelin [boundary]

491. Exchange of Sphingomyelin (D18:1/23:0)
   Sm (D18:1/23:0), Sphingomyelin [extracellular] <-> Sm (D18:1/23:0), Sphingomyelin [boundary]

492. Exchange of Sphingomyelin (D18:0/24:0)
   Sm (D18:0/24:0), Sphingomyelin [extracellular] <-> Sm (D18:0/24:0), Sphingomyelin [boundary]

493. Exchange of Sphingomyelin (D18:0/25:0)
   Sm (D18:0/25:0), Sphingomyelin [extracellular] <-> Sm (D18:0/25:0), Sphingomyelin [boundary]

494. Exchange of Stearoyl Ethanolamide
   Stearoyl Ethanolamide [extracellular] <-> Stearoyl Ethanolamide [boundary]

495. Exchange of C14:0-Ethanolamide, Tetradecanoyl Ethanolamide
   C14:0-Ethanolamide, Tetradecanoyl Ethanolamide [extracellular] <-> C14:0-Ethanolamide, Tetradecanoyl Ethanolamide [boundary]

496. Exchange of Tridecanoyl Thanolamide (C13:0)
   Tridecanoyl Thanolamide (C13:0) [extracellular] <-> Tridecanoyl Thanolamide (C13:0) [boundary]

497. Exchange of Urocanate
   urocanate [extracellular] <-> urocanate [boundary]

498. Exchange of 1-Vaccenoyl-Cholesterol, Cholesterol-Ester (18:1, Delta 11)
   1-Vaccenoyl-Cholesterol, Cholesterol-Ester (18:1, Delta 11) [extracellular] <-> 1-Vaccenoyl-Cholesterol, Cholesterol-Ester (18:1, Delta 11) [boundary]

499. Exchange of 1-Linoleoyl-Cholesterol, Cholesterol-Ester (18:2, Delta 9, 12)
   1-Linoleoyl-Cholesterol, Cholesterol-Ester (18:2, Delta 9, 12) [extracellular] <-> 1-Linoleoyl-Cholesterol, Cholesterol-Ester (18:2, Delta 9, 12) [boundary]

500. Exchange of 1-Gamma-Linolenoyl-Cholesterol, Cholesterol-Ester (18:3, Delta 6, 9, 12)
   1-Gamma-Linolenoyl-Cholesterol, Cholesterol-Ester (18:3, Delta 6, 9, 12) [extracellular] <-> 1-Gamma-Linolenoyl-Cholesterol, Cholesterol-Ester (18:3, Delta 6, 9, 12) [boundary]

501. Exchange of Cholesteryl Arachidonate, Cholesterol-Ester (20:4, Delta 5, 8, 11, 14)
   Cholesteryl Arachidonate, Cholesterol-Ester (20:4, Delta 5,8,11,14) [extracellular] <-> Cholesteryl Arachidonate, Cholesterol-Ester (20:4, Delta 5,8,11,14) [boundary]

502. Exchange of 1-Timnodnoyl-Cholesterol, Cholesterol-Ester (20:5, Delta 5, 8, 11, 14, 17)
   1-Timnodnoyl-Cholesterol, Cholesterol-Ester (20:5, Delta 5,8,11,14,17) [extracellular] <-> 1-Timnodnoyl-Cholesterol, Cholesterol-Ester (20:5, Delta 5,8,11,14,17) [boundary]

503. Exchange of Cholesteryl Docosahexanoate, Cholesterol-Ester (22:6, Delta 4, 7, 10, 13, 16, 19)
   Cholesteryl Docosahexanoate, Cholesterol-Ester (22:6, Delta 4,7,10,13,16,19) [extracellular] <-> Cholesteryl Docosahexanoate, Cholesterol-Ester (22:6, Delta 4,7,10,13,16,19) [boundary]

504. Exchange of 11-Cis-Eicosenoate
   cis-gondoic acid [extracellular] <-> cis-gondoic acid [boundary]

505. Exchange of Laurate
   lauric acid [extracellular] <-> lauric acid [boundary]

506. Exchange of Tetradecenoate (N-C14:1)
   (9E)-tetradecenoic acid [extracellular] <-> (9E)-tetradecenoic acid [boundary]

507. Demand for Potassium
   K+ [cytosol] -> K+ [boundary]
   Evidence: PMID 11015618 Closed in the default model.

508. Exchange of Hippurate (Benzoylglycinate)
   hippurate [extracellular] <-> hippurate [boundary]

509. P-Cresol Exchange
   P-Cresol [extracellular] <-> P-Cresol [boundary]

510. Demand for ITP, Nuclear
   ITP [nucleus] -> ITP [boundary] Closed in the default model.

511. Exchange of AlaArgCys
   Alanyl-Arginyl-Cysteine [extracellular] <-> Alanyl-Arginyl-Cysteine [boundary]

512. Exchange of AlaArgGly
   Alanyl-Arginyl-Glycine [extracellular] <-> Alanyl-Arginyl-Glycine [boundary]

513. Exchange of AlaAsnLeu
   Alanyl-Asparaginyl-Leucine [extracellular] <-> Alanyl-Asparaginyl-Leucine [boundary]

514. Exchange of AlaGlyLys
   Alanyl-Glycyl-Lysine [extracellular] <-> Alanyl-Glycyl-Lysine [boundary]

515. Exchange of AlaHisAla
   Alanyl-Histidyl-Alanine [extracellular] <-> Alanyl-Histidyl-Alanine [boundary]

516. Exchange of AlaLysThr
   Alanyl-Lysine-Threonine [extracellular] <-> Alanyl-Lysine-Threonine [boundary]

517. Exchange of ArgAlaAla
   Arginyl-Alanyl-Alanine [extracellular] <-> Arginyl-Alanyl-Alanine [boundary]

518. Exchange of ArgAlaPhe
   Arginyl-Alanine-Phenylalanine [extracellular] <-> Arginyl-Alanine-Phenylalanine [boundary]

519. Exchange of ArgAlaThr
   Arginyl-Alanyl-Threonine [extracellular] <-> Arginyl-Alanyl-Threonine [boundary]

520. Exchange of ArgArg
   Arginyl-Arginine [extracellular] <-> Arginyl-Arginine [boundary]

521. Exchange of ArgArgLys
   Arginyl-Arginyl-Lysine [extracellular] <-> Arginyl-Arginyl-Lysine [boundary]

522. Exchange of ArgArgMet
   Arginyl-Arginyl-Metheonine [extracellular] <-> Arginyl-Arginyl-Metheonine [boundary]

523. Exchange of ArgCysGly
   Arginyl-Cystinyl-Glycine [extracellular] <-> Arginyl-Cystinyl-Glycine [boundary]

524. Exchange of ArgCysSer
   Arginyl-Cystinyl-Serine [extracellular] <-> Arginyl-Cystinyl-Serine [boundary]

525. Exchange of ArgGluGlu
   Arginyl-Glutamyl-Glutamate [extracellular] <-> Arginyl-Glutamyl-Glutamate [boundary]

526. Exchange of ArgGluPro
   Arginyl-Glutamyl-Proline [extracellular] <-> Arginyl-Glutamyl-Proline [boundary]

527. Exchange of ArgGlyGly
   Arginyl-Glycyl-Glycine [extracellular] <-> Arginyl-Glycyl-Glycine [boundary]

528. Exchange of ArgHisThr
   Arginyl-Histidyl-Threonine [extracellular] <-> Arginyl-Histidyl-Threonine [boundary]

529. Exchange of ArgLeuPhe
   Arginyl-Leucyl-Phenylalanine [extracellular] <-> Arginyl-Leucyl-Phenylalanine [boundary]

530. Exchange of ArgLysAsp
   Arginyl-Lysyl-Aspartate [extracellular] <-> Arginyl-Lysyl-Aspartate [boundary]

531. Exchange of ArgPheArg
   Arginyl-Phenylalanine-Arginine [extracellular] <-> Arginyl-Phenylalanine-Arginine [boundary]

532. Exchange of ArgProMet
   Arginyl-Prolyl-Methionine [extracellular] <-> Arginyl-Prolyl-Methionine [boundary]

533. Exchange of ArgProThr
   Arginyl-Prolyl-Threonine [extracellular] <-> Arginyl-Prolyl-Threonine [boundary]